Fructose and mannose metabolism in Acinetobacter baumannii strain 470.1738
Subsystem of iCN718 strain model 470.1738, a genome-scale metabolic model of Acinetobacter baumannii strain 470.1738. It holds 6 reactions and 16 genes.

1. Fructose-1-phosphate kinase (FRUK), EC 2.7.1.56
   ATP C10H12N5O13P3 + D-Fructose 1-phosphate → ADP C10H12N5O10P2 + D-Fructose 1,6-bisphosphate + H+  (cytosol)
   Genes: ABAYE1613

2. D Fructose 1 phosphate D glyceraldehyde 3 phosphate lyase (FBA2), EC 4.1.2.13
   D-Fructose 1-phosphate → Dihydroxyacetone phosphate + D-Glyceraldehyde  (cytosol)
   Genes: ABAYE2088

3. L-fuculose 1-phosphate aldolase (FCLPA), EC 4.1.2.17
   L-Fuculose 1-phosphate ⇌ Dihydroxyacetone phosphate + L-Lactaldehyde  (cytosol)
   Genes: ABAYE3670

4. Phosphomannomutase (PMANM), EC 5.4.2.8
   D-Mannose 1-phosphate ⇌ D-Mannose 6-phosphate  (cytosol)
   Genes: ABAYE2928 or ABAYE3800

5. Mannose-6-phosphate isomerase (MAN6PI), EC 5.3.1.8
   D-Mannose 6-phosphate ⇌ D-Fructose 6-phosphate  (cytosol)

6. L-sorbosone dehydrogenase (SBDH)
   NADP+ + D-Sorbitol 6-phosphate ⇌ H+ + NADPH + Sorbose 1-phosphate  (cytosol)
   Genes: ABAYE0043 or ABAYE0109 or ABAYE0479 or ABAYE1356 or ABAYE2589 or ABAYE2607 or ABAYE2613 or ABAYE2618 or ABAYE2845 or ABAYE3187 or ABAYE3378